SRR9205720.asm1 (Gibbons-Lab/2021_microbiome_course_data): Folate Metabolism
Organism: an organism or community that the file does not name
18 reactions and 19 genes.
The model file names no subsystems; reactions are grouped by the subsystem or pathway that their identifiers have in BiGG, VMH, KEGG or MetaCyc, so a group may be only a fragment of its pathway.

1. Alkaline phosphatase  Dihydroneopterin, EC 3.1.3.1
   2-Amino-4-hydroxy-6-(erythro-1,2,3-trihydroxypropyl)dihydropteridine triphosphate + 3 H2O => Dihydroneopterin + 2 H+ + 3 Phosphate  (cytosol)
   Genes: k141_62_351

2. Folate reductase, EC 1.5.1.3
   Folate + NADPH + H+ => 7,8-Dihydrofolate + NADP+  (cytosol)
   Genes: k141_34_106

3. Formimidoyltransferase cyclodeaminase reversible, EC 4.3.1.4
   5-Formiminotetrahydrofolate + 2 H+ => 5,10-Methenyltetrahydrofolate + Ammonium  (cytosol)
   Genes: k141_19_67

4. Methenyltetrahydrofolate cyclohydrolase, EC 1.5.1.15, 3.5.4.9
   H2O + 5,10-Methenyltetrahydrofolate <=> 10-Formyltetrahydrofolate + H+  (cytosol)
   Genes: k141_113_140 or k141_19_69 or k141_69_345

5. Formyltetrahydrofolate deformylase, EC 3.5.1.10
   10-Formyltetrahydrofolate + H2O => Formate + H+ + 5,6,7,8-Tetrahydrofolate  (cytosol)
   Genes: k141_41_26

6. Formate-tetrahydrofolate ligase, EC 6.3.4.3
   ATP + Formate + 5,6,7,8-Tetrahydrofolate => 10-Formyltetrahydrofolate + ADP + Phosphate  (cytosol)
   Genes: k141_113_140 or k141_69_345

7. Glycine Cleavage System, EC 1.4.4.2, 1.8.1.4, 2.1.2.10
   Glycine + NAD+ + 5,6,7,8-Tetrahydrofolate => CO2 + 5,10-Methylenetetrahydrofolate + NADH + Ammonium  (cytosol)
   Genes: k141_107_80 or (k141_103_274 and k141_107_80 and k141_53_99 and k141_78_97)

8. Methylenetetrahydrofolate dehydrogenase (NADP), EC 1.5.1.5
   5,10-Methylenetetrahydrofolate + NADP+ <=> 5,10-Methenyltetrahydrofolate + NADPH  (cytosol)
   Genes: k141_113_140 or k141_69_345

9. Methenyltetrahydrofolate cyclohydrolase, EC 1.5.1.15, 3.5.4.9
   H2O + 5,10-Methenyltetrahydrofolate => 10-Formyltetrahydrofolate + H+  (cytosol)
   Genes: k141_113_140

10. Tetrahydrofolate aminomethyltransferase, EC 2.1.2.10
   H2O + 5,10-Methenyltetrahydrofolate => 5-Formyltetrahydrofolate + H+  (cytosol)
   Genes: k141_69_346

11. Aminomethyltransferase, EC 2.1.2.10
   5-Formyltetrahydrofolate + H+ => H2O + 5,10-Methenyltetrahydrofolate  (cytosol)
   Genes: k141_53_99

12. 5 formethyltetrahydrofolate cyclo ligase, EC 6.3.3.2
   5-Formyltetrahydrofolate + ATP => ADP + 5,10-Methenyltetrahydrofolate + Phosphate  (cytosol)
   Genes: k141_20_33

13. 5-Formyltetrahydrofolate, EC 2.1.2.5
   5-Formyltetrahydrofolate + L-Glutamate => N-Formyl-L-glutamate + 5,6,7,8-Tetrahydrofolate  (cytosol)
   Genes: k141_19_67

14. Methylenetetrahydrofolate dehydrogenase  NAD, EC 1.5.1.15
   5,10-Methylenetetrahydrofolate + NAD+ => 5,10-Methenyltetrahydrofolate + NADH  (cytosol)
   Genes: k141_113_140 or k141_45_5

15. 5,10-methylenetetrahydrofolate reductase (NADH), EC 1.5.1.20
   2 H+ + 5,10-Methylenetetrahydrofolate + NADH => 5-Methyltetrahydrofolate + NAD+  (cytosol)
   Genes: k141_44_30

16. 5 10 methylenetetrahydrofolatereductase  NADPH, EC 1.5.1.20
   2 H+ + 5,10-Methylenetetrahydrofolate + NADPH => 5-Methyltetrahydrofolate + NADP+  (cytosol)
   Genes: k141_44_30 or k141_99_61

17. 2-amino-4-hydroxy-6-hydroxymethyldihydropteridine diphosphokinase
   2 Amino 4 hydroxy 6 hydroxymethyl 7 8 dihydropteridine + ATP => 2 Amino 4 hydroxy 6 hydroxymethyl 7 8 dihydropteridine diphosphate + AMP + H+  (cytosol)
   Genes: k141_28_216 or k141_62_294 or k141_78_72

18. Dihydropteroate synthase, EC 2.5.1.15
   2 Amino 4 hydroxy 6 hydroxymethyl 7 8 dihydropteridine diphosphate + 4-Aminobenzoate => Dihydropteroate + Diphosphate  (cytosol)
   Genes: k141_62_294